Starch and sucrose metabolism in Lactobacillus crispatus
Subsystem of Lactobacillus crispatus EM-LC1 (Tjmoutinho/Lactobacillus), a genome-scale metabolic model of Lactobacillus crispatus. It holds 12 reactions and 12 genes.
The model file names no subsystems; reactions are grouped by the subsystem or pathway that their identifiers have in BiGG, VMH, KEGG or MetaCyc, so a group may be only a fragment of its pathway.

1. alpha,alpha-Trehalose:orthophosphate beta-D-glucosyltransferase (rxn01966_c), EC 2.4.1.64
   Phosphate + TRHL <-> D-Glucose + beta-D-Glucose 1-phosphate  (cytosol)
   Genes: 1328863_._3_._peg_._220

2. Maltose:phosphate 1-beta-D-glucosyltransferase (rxn01132_c), EC 2.4.1.8
   Phosphate + Maltose <-> D-Glucose + beta-D-Glucose 1-phosphate  (cytosol)
   Genes: 1328863_._3_._peg_._220

3. alpha,alpha-Trehalose-6-phosphate phosphoglucohydrolase (rxn00606_c), EC 3.2.1.122, 3.2.1.93
   H2O + Trehalose 6-phosphate <-> D-Glucose + D-glucose-6-phosphate  (cytosol)
   Genes: 1328863_._3_._peg_._1585

4. Maltodextrin glucosidase (maltotriose) (rxn05746_c), EC 2.4.1.8, 3.2.1.20
   H2O + Amylotriose <-> D-Glucose + Maltose  (cytosol)
   Genes: 1328863_._3_._peg_._218

5. maltose glucohydrolase (rxn00022_c), EC 3.2.1.20
   H2O + Maltose -> 2 D-Glucose  (cytosol)
   Genes: 1328863_._3_._peg_._218 or 1328863_._3_._peg_._316

6. beta-D-Glucose 1-phosphate 1,6-phosphomutase (rxn01967_c), EC 5.4.2.6
   beta-D-Glucose 1-phosphate <-> beta-D-Glucose 6-phosphate  (cytosol)
   Genes: 1328863_._3_._peg_._221 or 1328863_._3_._peg_._221

7. cellobiose glucohydrolase (rxn00020_c), EC 3.2.1.21
   H2O + CELB -> 2 beta-D-Glucose  (cytosol)
   Genes: 1328863_._3_._peg_._1051

8. Maltose-6'-phosphate 6-phosphoglucohydrolase (rxn00607_c), EC 3.2.1.122
   H2O + maltose-6-phosphate -> D-Glucose + D-glucose-6-phosphate  (cytosol)
   Genes: 1328863_._3_._peg_._936

9. cellobiose glucohydrolase (rxn00222_c), EC 3.2.1.21, 3.2.1.74
   H2O + CELB -> 2 D-Glucose  (cytosol)
   Genes: 1328863_._3_._peg_._1051

10. sucrose:phosphate alpha-D-glucosyltransferase (rxn00577_c), EC 2.4.1.7
   Phosphate + Sucrose <-> D-Fructose + Glucose-1-phosphate  (cytosol)
   Genes: 1328863_._3_._peg_._1443 or 1328863_._3_._peg_._294

11. ATP:alpha-D-glucose-1-phosphate adenylyltransferase (rxn00695_c), EC 2.7.7.27
   ATP + Glucose-1-phosphate <-> PPi + ADPglucose  (cytosol)
   Genes: 1328863_._3_._peg_._23 and 1328863_._3_._peg_._24

12. 3-phospho-D-glyceroyl-phosphate:alpha-D-glucose-1-phosphate 6-phosphotransferase (rxn01215_c), EC 2.7.1.106
   H+ + Glucose-1-phosphate + 1,3-Bisphospho-D-glycerate <-> 3-Phosphoglycerate + alpha-D-glucose-1,6-biphosphate  (cytosol)
   Genes: 1328863_._3_._peg_._1731

Genes: 1328863_._3_._peg_._218, 1328863_._3_._peg_._316, 1328863_._3_._peg_._23, 1328863_._3_._peg_._24, 1328863_._3_._peg_._220, 1328863_._3_._peg_._1051, 1328863_._3_._peg_._1731, 1328863_._3_._peg_._221, 1328863_._3_._peg_._1585, 1328863_._3_._peg_._936, 1328863_._3_._peg_._1443, 1328863_._3_._peg_._294